Sulfur metabolism in Enterococcus faecium EnGen0305
Subsystem of AGORA2 Enterococcus faecium EnGen0305, a genome-scale metabolic model of Enterococcus faecium EnGen0305, version 2.01. It holds 6 reactions and 11 genes.

1. S-Alkyl-L-cysteine S-oxide alkyl-sulfenate-lyase (ACOASL)
   S-Alkyl-L-cysteine S-oxide <=> 2-aminoacrylic acid + Alkyl sulfenate  (cytosol)
   Genes: UK3_RS15075 or WP_002297879.1

2. thiol-containing-reductant:hydroperoxide oxidoreductase (H2O2OR)
   2 Aryl thiol + Hydroperoxide <=> H2O + alcohol + Oxidized thiol-containing reductant (R-S-S-R)  (cytosol)
   Genes: ahpC

3. 2-mercaptoethanesulfonate,acetoacetate:NADP+ oxidoreductase (MESAAOR)
   Acetoacetate + Coenzyme M + NADP+ <=> CO2 + NADPH + 2-(2-Oxopropylthio)ethanesulfonate  (cytosol)
   Genes: trxB

4. S-Methyl-3-phospho-1-thio-D-glycerate phosphohydrolase (MPTGPH)
   H2O + S-Methyl-3-phospho-1-thio-D-glycerate <=> H+ + S-Methyl-1-thio-D-glycerate + phosphate  (cytosol)
   Genes: WP_002319125.1

5. Thioredoxin reductase (EC 1.8.1.9) (TRDRr)
   H+ + NADPH + Oxidized thioredoxin <=> NADP+ + Reduced thioredoxin  (cytosol)
   Genes: UK3_RS09675 or UK3_RS15090

6. Thiosulfate thiol sulfurtransferase (TSULST)
   2 Reduced glutathione + thiosulfate(2-) <=> Oxidized glutathione + Hydrogen sulfide + Sulfite  (cytosol)
   Genes: WP_002300523.1 or E6A31_RS02360 or UK3_RS11315 or UK3_RS14895

Genes: UK3_RS15075, WP_002297879.1, ahpC, trxB, WP_002319125.1, UK3_RS09675, UK3_RS15090, WP_002300523.1, E6A31_RS02360, UK3_RS11315, UK3_RS14895